Carbon fixation pathways in prokaryotes in Caulobacter crescentus (strain NA1000 / CB15N)
Subsystem of Path2Models BMID000000141270, a genome-scale metabolic model of Caulobacter crescentus (strain NA1000 / CB15N). It holds 37 reactions and 77 genes.
The model assigns no subsystems; reactions are grouped by the KEGG pathway of their KEGG reaction, so a group may be only a fragment of its pathway. Arrows are two-way because the pipeline did not curate directions.

reaction | equation | compartment | EC | gene rule | PMID
Succinate:CoA ligase (ADP-forming) | ADP + phosphate + succinyl-CoA(5-) <-> CoA + succinate(2-) + ATP | intracellular | 6.2.1.4, 6.2.1.5 | CCNA_00340 or sucD | -
Succinate:(acceptor) oxidoreductase | H(+) + succinate(2-) + FAD <-> H(+) + FADH2 + fumarate(2-) | intracellular | 1.3.5.1, 1.3.99.1 | CCNA_03641 or CCNA_03642 or CCNA_03643 or sdhC | -
(S)-malate hydro-lyase (fumarate-forming) | H2O + fumarate(2-) <-> (S)-malate | intracellular | 4.2.1.2 | CCNA_02194 or MetaCyc_CCNA_02194_MONOMER | -
(S)-malate:NAD+ oxidoreductase | H(+) + NADH(2-) + oxaloacetate <-> NAD(+) + (S)-malate | intracellular | 1.1.1.299, 1.1.1.37, 1.1.1.38 | CCNA_03770 or MetaCyc_CCNA_03770_MONOMER | -
succinyl-CoA:malate CoA-transferase | succinyl-CoA(5-) + (S)-malate <-> (S)-malyl-CoA + succinate(2-) | intracellular | 2.8.3.- | CCNA_00340 or sucD | -
(3S)-3-carboxy-3-hydroxypropanoyl-CoA glyoxylate-lyase (acetyl-CoA-forming) | acetyl-CoA(4-) + glyoxylate <-> (S)-malyl-CoA | intracellular | 4.1.3.24 | CCNA_03094 or MetaCyc_CCNA_03094_MONOMER | -
(S)-3-Hydroxybutanoyl-CoA:NAD+ oxidoreductase | H(+) + NADH(2-) + acetoacetyl-CoA(4-) <-> (S)-3-hydroxybutanoyl-CoA(4-) + NAD(+) | intracellular | 1.1.1.157, 1.1.1.211, 1.1.1.35 | CCNA_00074 or fadJ or CCNA_00752 | -
(S)-3-Hydroxybutanoyl-CoA hydro-lyase | H2O + crotonoyl-CoA(4-) <-> (S)-3-hydroxybutanoyl-CoA(4-) | intracellular | 4.2.1.-, 4.2.1.116, 4.2.1.17, 4.2.1.55 | CCNA_00074 or CCNA_00358 or CCNA_01414 or CCNA_01794 or CCNA_01891 | -
5-methyltetrahydrofolate:NAD+ oxidoreductase | H(+) + NADH(2-) + (6R)-5,10-methylenetetrahydrofolate <-> 5-methyltetrahydrofolate(2-) + NAD(+) | intracellular | 1.5.1.20 | CCNA_02224 or MetaCyc_CCNA_02224_MONOMER | -
isocitrate hydro-lyase (cis-aconitate-forming) | H2O + cis-aconitate(3-) <-> isocitrate(3-) | intracellular | 4.2.1.3 | acnA | -
Isocitrate:NADP+ oxidoreductase (decarboxylating) | CO(2) + 2-oxoglutarate + NADPH <-> NADP(+) + isocitrate(3-) | intracellular | 1.1.1.42 | CCNA_02607 | -
3-hydroxypropionate:NADP+ oxidoreductase | H(+) + 3-oxopropanoate + NADPH <-> NADP(+) + 3-hydroxypropanoate | intracellular | 1.1.1.-, 1.1.1.298 | CCNA_00059 | -
3-oxopropanoate:NADP+ oxidoreductase (CoA-malonylating) | H(+) + malonyl-CoA(5-) + NADPH <-> CoA + 3-oxopropanoate + NADP(+) | intracellular | 1.2.1.-, 1.2.1.18, 1.2.1.75 | iolA or CCNA_02357 | -
5,10-methylenetetrahydrofolate:NADP+ oxidoreductase | (6R)-5,10-methylenetetrahydrofolate + NADP(+) <-> (6R)-5,10-methenyltetrahydrofolate + NADPH | intracellular | 1.5.1.5 | CCNA_01275 or MetaCyc_CCNA_01275_MONOMER | -
5,10-Methenyltetrahydrofolate 5-hydrolase (decyclizing) | H2O + (6R)-5,10-methenyltetrahydrofolate <-> H(+) + 10-formyltetrahydrofolate(2-) | intracellular | 3.5.4.9, 6.3.4.3 | CCNA_01275 or MetaCyc_CCNA_01275_MONOMER | -
Formate:tetrahydrofolate ligase (ADP-forming) | ATP + formate + (6S)-5,6,7,8-tetrahydrofolate <-> 10-formyltetrahydrofolate(2-) + ADP + phosphate | intracellular | 3.5.4.9, 6.3.4.3 | purH or CCNA_01774 | -
citrate hydro-lyase (cis-aconitate-forming) | H2O + cis-aconitate(3-) <-> citrate | intracellular | 4.2.1.3, 4.2.1.4 | acnA or MetaCyc_CCNA_03781_MONOMER | -
acetyl-CoA:oxaloacetate C-acetyltransferase [(pro-S)-carboxymethyl-forming, ADP-phosphorylating] | CoA + citrate + ATP <-> acetyl-CoA(4-) + oxaloacetate + ADP + phosphate | intracellular | 2.3.3.8, 4.1.3.6 | CCNA_01983 or CCNA_03757 or CCNA_03758 or CCNA_03774 | -
Acetate:CoA ligase (AMP-forming) | diphosphate(3-) + AMP + acetyl-CoA(4-) <-> CoA + acetate + ATP | intracellular | 6.2.1.1 | CCNA_03696 or MetaCyc_CCNA_02045_MONOMER or MetaCyc_CCNA_03209_MONOMER or MetaCyc_CCNA_03696_MONOMER | -
ATP:acetate phosphotransferase | acetyl phosphate(2-) + ADP <-> acetate + ATP | intracellular | 2.7.2.1, 2.7.2.15 | - | -
Acetyl-CoA:acetyl-CoA C-acetyltransferase | CoA + acetoacetyl-CoA(4-) <-> 2 acetyl-CoA(4-) | intracellular | 2.3.1.16, 2.3.1.9 | CCNA_00075 or CCNA_00266 or CCNA_00544 or CCNA_00820 or CCNA_00938 or CCNA_01499 or CCNA_02045 or CCNA_03209 or CCNA_03575 | -
Acetyl-CoA:carbon-dioxide ligase (ADP-forming) | H(+) + malonyl-CoA(5-) + ADP + phosphate <-> acetyl-CoA(4-) + ATP + bicarbonate | intracellular | 6.4.1.2 | CCNA_01960 or CCNA_01961 or CCNA_03090 or CCNA_03656 | -
Propanoyl-CoA:carbon-dioxide ligase (ADP-forming) | H(+) + (S)-methylmalonyl-CoA(5-) + ADP + phosphate <-> ATP + bicarbonate + propionyl-CoA(4-) | intracellular | 6.4.1.3 | CCNA_02054 or CCNA_02261 | -
L-erythro-3-Methylmalyl-CoA glyoxylate-lyase (propanoyl-CoA-forming) | glyoxylate + propionyl-CoA(4-) <-> (2R,3S)-β-methylmalyl-CoA | intracellular | 4.1.3.24 | CCNA_03094 | -
R05076 | H2O + mesaconyl-C1-CoA <-> (2R,3S)-β-methylmalyl-CoA | intracellular | - | CCNA_03771 | -
pyruvate:ferredoxin 2-oxidoreductase (CoA-acetylating) | H(+) + CO(2) + reduced ferredoxin + acetyl-CoA(4-) <-> CoA + oxidized ferredoxin + pyruvate | intracellular | 1.2.7.-, 1.2.7.1 | CCNA_00346 or CCNA_01263 or pdhA or CCNA_01800 or CCNA_01803 or CCNA_01805 | -
2-oxoglutarate:ferredoxin oxidoreductase (decarboxylating) | 2 H(+) + CO(2) + 2 reduced ferredoxin + succinyl-CoA(5-) <-> CoA + 2 oxidized ferredoxin + 2-oxoglutarate | intracellular | 1.2.7.3 | sucA or sucB or CCNA_00346 or CCNA_01805 | -
ATP:pyruvate,phosphate phosphotransferase | pyruvate + ATP + phosphate <-> H(+) + diphosphate(3-) + AMP + phosphoenolpyruvate | intracellular | 2.7.9.1 | CCNA_01538 or MetaCyc_CCNA_01538_MONOMER | -
phosphate:oxaloacetate carboxy-lyase (adding phosphate;phosphoenolpyruvate-forming) | H(+) + oxaloacetate + phosphate <-> CO(2) + H2O + phosphoenolpyruvate | intracellular | 4.1.1.31 | CCNA_01560 | -
ATP:pyruvate,water phosphotransferase | H2O + pyruvate + ATP <-> 2 H(+) + AMP + phosphoenolpyruvate + phosphate | intracellular | 2.7.9.2 | CCNA_02130 or MetaCyc_CCNA_01538_MONOMER | -
(3S)-citramalyl-CoA pyruvate-lyase (acetyl-CoA-forming) | acetyl-CoA(4-) + pyruvate <-> (3S)-citramalyl-CoA(5-) | intracellular | 4.1.3.22, 4.1.3.24, 4.1.3.25 | CCNA_03094 | -
(3S)-citramalyl-CoA hydro-lyase (mesaconyl-C4-CoA-forming) | (3S)-citramalyl-CoA(5-) <-> mesaconyl-C4-CoA + H2O | intracellular | - | CCNA_01166 | -
acetyl-CoA:phosphate acetyltransferase | CoA + acetyl phosphate(2-) <-> acetyl-CoA(4-) + phosphate | intracellular | 2.3.1.8 | - | -
(3S)-citryl-CoA oxaloacetate-lyase (acetyl-CoA-forming) | acetyl-CoA(4-) + oxaloacetate <-> (3S)-citryl-CoA(6-) | intracellular | 4.1.3.34 | MetaCyc_CCNA_03774_MONOMER | -
(R)-Methylmalonyl-CoA CoA-carbonylmutase | succinyl-CoA(5-) <-> (R)-methylmalonyl-CoA(5-) | intracellular | 5.4.99.2 | CCNA_02458 or mutB | -
Methylmalonyl-CoA epimerase | (R)-methylmalonyl-CoA(5-) <-> (S)-methylmalonyl-CoA(5-) | intracellular | 5.1.99.1 | CCNA_02011 | -
3-Hydroxypropionyl-CoA hydro-lyase | H2O + acryloyl-CoA(4-) <-> 3-hydroxypropanoyl-CoA(4-) | intracellular | 4.2.1.116, 4.2.1.17 | CCNA_00074 or CCNA_00358 or CCNA_01414 or CCNA_01794 or CCNA_01891 or MetaCyc_CCNA_00006_MONOMER or MetaCyc_CCNA_00074_MONOMER or MetaCyc_CCNA_00996_MONOMER or MetaCyc_CCNA_01927_MONOMER or MetaCyc_CCNA_03293_MONOMER | -